Path2Models BMID000000140717: Aflatoxin biosynthesis
Organism: Desulfotalea psychrophila (strain LSv54 / DSM 12343)
1 reaction and 1 gene.
The model assigns no subsystems; reactions are grouped by the KEGG pathway of their KEGG reaction, so a group may be only a fragment of its pathway. Arrows are two-way because the pipeline did not curate directions.

1. Acetyl-CoA:carbon-dioxide ligase (ADP-forming), EC 6.4.1.2
   H(+) + malonyl-CoA(5-) + ADP + phosphate <-> acetyl-CoA(4-) + ATP + bicarbonate  (intracellular)
   Genes: DP1813